Valine, leucine and isoleucine degradation - Verrucosispora sp. TAA-831
KEGG pathway vet00280
Organism: Verrucosispora sp. TAA-831 (Prokaryotes > Bacteria > Actinomycetota > Micromonospora)
Derived from the reference map by orthology, which does not show that the pathway is active here.
Only part of this genome's gene assignments is listed here.
Class: Metabolism > Amino acid metabolism

[Reactions]
- 4-Methyl-2-oxopentanoate + Thiamin diphosphate => 3-Methyl-1-hydroxybutyl-ThPP. 4-Methyl-2-oxopentanoate + Thiamin diphosphate <=> 3-Methyl-1-hydroxybutyl-ThPP + CO2 (R07601, EC 1.2.4.4). Catalysed by 2-oxoisovalerate dehydrogenase E1 component subunit alpha: pdhA (ACQVFL_11660), pdhA (ACQVFL_30905).
- 3-Methyl-1-hydroxybutyl-ThPP + Enzyme N6-(lipoyl)lysine <=> [Dihydrolipoyllysine-residue (2-methylpropanoyl)transferase] S-(3-methylbutanoyl)dihydrolipoyllysine + Thiamin diphosphate (R07602, EC 1.2.4.4). Catalysed by 2-oxoisovalerate dehydrogenase E1 component subunit alpha: pdhA.
- Enzyme N6-(dihydrolipoyl)lysine => Enzyme N6-(lipoyl)lysine. Enzyme N6-(dihydrolipoyl)lysine + NAD+ <=> Enzyme N6-(lipoyl)lysine + NADH + H+ (R07618, EC 1.8.1.4). Catalysed by dihydrolipoyl dehydrogenase: lpdA (ACQVFL_22750).
- (R)-Methylmalonyl-CoA <=> Succinyl-CoA (R00833, EC 5.4.99.2). Catalysed by methylmalonyl-CoA mutase, N-terminal domain: ACQVFL_04095.
- 3-Methyl-2-oxobutanoic acid + Thiamin diphosphate => 2-Methyl-1-hydroxypropyl-ThPP. 3-Methyl-2-oxobutanoic acid + Thiamin diphosphate <=> 2-Methyl-1-hydroxypropyl-ThPP + CO2 (R07599, EC 1.2.4.4). Catalysed by 2-oxoisovalerate dehydrogenase E1 component subunit alpha: pdhA.
- 2-Methyl-1-hydroxypropyl-ThPP + Enzyme N6-(lipoyl)lysine <=> [Dihydrolipoyllysine-residue (2-methylpropanoyl)transferase] S-(2-methylpropanoyl)dihydrolipoyllysine + Thiamin diphosphate (R07600, EC 1.2.4.4). Catalysed by 2-oxoisovalerate dehydrogenase E1 component subunit alpha: pdhA.
- (S)-3-Methyl-2-oxopentanoic acid + Thiamin diphosphate => 2-Methyl-1-hydroxybutyl-ThPP. (S)-3-Methyl-2-oxopentanoic acid + Thiamin diphosphate <=> 2-Methyl-1-hydroxybutyl-ThPP + CO2 (R07603, EC 1.2.4.4). Catalysed by 2-oxoisovalerate dehydrogenase E1 component subunit alpha: pdhA.
- Enzyme N6-(lipoyl)lysine + 2-Methyl-1-hydroxybutyl-ThPP => [Dihydrolipoyllysine-residue (2-methylpropanoyl)transferase] S-(2-methylbutanoyl)dihydrolipoyllysine + Thiamin diphosphate. 2-Methyl-1-hydroxybutyl-ThPP + Enzyme N6-(lipoyl)lysine <=> [Dihydrolipoyllysine-residue (2-methylpropanoyl)transferase] S-(2-methylbutanoyl)dihydrolipoyllysine + Thiamin diphosphate (R07604, EC 1.2.4.4). Catalysed by 2-oxoisovalerate dehydrogenase E1 component subunit alpha: pdhA.
- 2-Methylacetoacetyl-CoA => Propanoyl-CoA + Acetyl-CoA. Propanoyl-CoA + Acetyl-CoA <=> CoA + 2-Methylacetoacetyl-CoA (R00927, EC 2.3.1.16). Catalysed by acetyl-CoA acyltransferase: ACQVFL_08095, ACQVFL_14170, ACQVFL_29725.
- Acetyl-CoA <=> Acetoacetyl-CoA. 2 Acetyl-CoA <=> CoA + Acetoacetyl-CoA (R00238, EC 2.3.1.16, 2.3.1.9). Catalysed by acetyl-CoA C-acetyltransferase: ACQVFL_31180; acetyl-CoA acyltransferase: ACQVFL_08095, ACQVFL_14170, ACQVFL_29725.
- L-3-Aminoisobutanoate <=> (S)-Methylmalonate semialdehyde. L-3-Aminoisobutanoate + 2-Oxoglutarate <=> (S)-Methylmalonate semialdehyde + L-Glutamate (R04188, EC 2.6.1.22). Catalysed by 4-aminobutyrate aminotransferase / (S)-3-amino-2-methylpropionate transaminase / 5-aminovalerate transaminase: gabT (ACQVFL_04835).
